E3R11_ (sirno/niche_expansion_data): Mannan Metabolism
Organism: an organism or community that the file does not name
4 reactions and 2 genes.
The model file names no subsystems; reactions are grouped by the subsystem or pathway that their identifiers have in BiGG, VMH, KEGG or MetaCyc, so a group may be only a fragment of its pathway.

1. Hydrolysis of galactomannan
   3 H2O + Galactomannan(n=4 repeat units mannose, alpha-1,4 man) → D-Galactose + 3 D-Mannose  (cytosol)
   Genes: SEED_fig_6666666_304737_peg_2191 and SEED_fig_6666666_304737_peg_2603

2. Hydrolysis of galactomannan
   5 H2O + Galactomannan(n=6 repeat units mannose, alpha-1,4 man) → 2 D-Galactose + 4 D-Mannose  (cytosol)
   Genes: SEED_fig_6666666_304737_peg_2191 and SEED_fig_6666666_304737_peg_2603

3. Hydrolysis of glucomannan
   3 H2O + Glucomannan (n=4 repeat units, glc beta-1,4 man) → D-Glucose + 3 D-Mannose  (cytosol)
   Genes: SEED_fig_6666666_304737_peg_2603

4. Hydrolysis of glucomannan
   5 H2O + Glucomannan (n=6 repeat units, glc beta-1,4 man) → 2 D-Glucose + 4 D-Mannose  (cytosol)
   Genes: SEED_fig_6666666_304737_peg_2603